# Riboflavin metabolism - Idiomarina sp. OXR-189
KEGG pathway idx00740
Organism: Idiomarina sp. OXR-189 (Prokaryotes > Bacteria > other Gammaproteobacteria > Idiomarina)
Genes are placed on KEGG's reference pathway by orthology. The organism may not use every step.
Only part of this genome's gene assignments is listed here.
Class: Metabolism > Metabolism of cofactors and vitamins

Reactions
GTP => 2,5-Diamino-6-(5-phospho-D-ribosylamino)pyrimidin-4(3H)-one. GTP + 4 H2O <=> Formate + 2,5-Diamino-6-(5-phospho-D-ribosylamino)pyrimidin-4(3H)-one + 2 Orthophosphate (R00425, EC 3.5.4.25). Catalysed by 3,4-dihydroxy 2-butanone 4-phosphate synthase / GTP cyclohydrolase II: ribBA (UM402_09235).
D-Ribulose 5-phosphate => L-3,4-Dihydroxybutan-2-one 4-phosphate. D-Ribulose 5-phosphate <=> L-3,4-Dihydroxybutan-2-one 4-phosphate + Formate (R07281, EC 4.1.99.12). Catalysed by 3,4-dihydroxy 2-butanone 4-phosphate synthase / GTP cyclohydrolase II: ribBA.
